De Novo Triacylglycerol Biosynthesis TG(i-22:0/i-12:0/i-16:0) (SMP0111625, PW112668)

Organism: Bos taurus
Category: Metabolic
Propagated by homology from PW043027

Summary
A triglyceride (TG, triacylglycerol, TAG, or triacylglyceride) is an ester derived from glycerol and three fatty acids. Triglycerides are the main constituents of body fat in humans and other animals, as well as vegetable fat. They are also present in the blood to enable the bidirectional transference of adipose fat and blood glucose from the liver, and are a major component of human skin oils (Wikipedia). De novo biosynthesis of triglycerides is also known as the phosphatidic acid pathway, and it is mainly associated with the liver and adipose tissue. All membrane-localized enzymes are coloured dark green in the image. First, dihydroxyacetone phosphate (or glycerone phosphate) from glycolysis is used by the cytosolic enzyme glycerol-3-phosphate dehydrogenase [NAD(+)] to synthesize sn-glycerol 3-phosphate. Second, the mitochondrial outer membrane enzyme glycerol-3-phosphate acyltransferase esterifies an acyl-group to the sn-1 position of sn-glycerol 3-phosphate to form 1-acyl-sn-glycerol 3-phosphate (lysophosphatidic acid or LPA). The next three steps are localized to the endoplasmic reticulum membrane. The enzyme 1-acyl-sn-glycerol-3-phosphate acyltransferase converts LPA into phosphatidic acid (1,2-diacyl-sn-glycerol 3-phosphate) by esterifying an acyl-group to the sn-2 position of the glycerol backbone. Next, magnesium-dependent phosphatidate phosphatase catalyzes the conversion of phosphatidic acid into diacylglycerol. Last, the enzyme diacylglycerol O-acyltransferase synthesizes triacylglycerol from diacylglycerol and a fatty acyl-CoA.

Reactions and transport
1. NADH + Dihydroxyacetone phosphate + Hydrogen Ion => NAD + Glycerol 3-phosphate; catalyst: Glycerol-3-phosphate dehydrogenase [NAD(+)], cytoplasmic (GPD1)
2. Isodocosanoyl-CoA + Glycerol 3-phosphate => Coenzyme A + LPA(i-22:0/0:0); catalyst: Dihydroxyacetone phosphate acyltransferase (GNPAT)
3. Transport: LPA(i-22:0/0:0) [Mitochondrial Outer Membrane] => LPA(i-22:0/0:0) [Endoplasmic Reticulum Membrane]
4. LPA(i-22:0/0:0) + Isododecanoyl-CoA => Coenzyme A + PA(i-22:0/i-12:0); catalyst: 1-acyl-sn-glycerol-3-phosphate acyltransferase alpha (AGPAT1)
5. Water + PA(i-22:0/i-12:0) => DG(i-22:0/i-12:0/0:0) + Phosphate; catalyst: Lipin 1 (LPIN1)
6. Isohexadecanoyl-CoA + DG(i-22:0/i-12:0/0:0) => Coenzyme A + TG(i-22:0/i-12:0/i-16:0); catalyst: Diacylglycerol O-acyltransferase 1 (DGAT1)

Linked pathways
Glycolysis via Dihydroxyacetone phosphate

Proteins
Glycerol-3-phosphate dehydrogenase [NAD(+)], cytoplasmic (GPD1, Q5EA88); Dihydroxyacetone phosphate acyltransferase (GNPAT, A4IF87); Lipin 1 (LPIN1, E1BPE8); Diacylglycerol O-acyltransferase 1 (DGAT1, Q8MK44); 1-acyl-sn-glycerol-3-phosphate acyltransferase alpha (AGPAT1, Q95JH2)

Metabolites
Coenzyme A; DG(i-22:0/i-12:0/0:0); Dihydroxyacetone phosphate; Glycerol 3-phosphate; Hydrogen Ion; Isodocosanoyl-CoA; Isododecanoyl-CoA; Isohexadecanoyl-CoA; LPA(i-22:0/0:0); NAD; NADH; PA(i-22:0/i-12:0); Phosphate; TG(i-22:0/i-12:0/i-16:0); Water

References
PMID 8944226